A KEGG organism pathway
Organism: Pseudarthrobacter sp. L1SW (Prokaryotes > Bacteria > Actinomycetota > Pseudarthrobacter)
Derived from the reference map by orthology, which does not show that the pathway is active here.
Only part of this genome's gene assignments is listed here.

## Reaction sequence 1 (genes listed for only part of it)
(1) L-Lysine => 5-Aminopentanamide. L-Lysine + Oxygen <=> 5-Aminopentanamide + CO2 + H2O (R00449, EC 1.13.12.2). Catalysed by lysine 2-monooxygenase: KTR40_05445.
(2) 5-Aminopentanamide => 5-Aminopentanoate. Reaction R02273.
(3) 5-Aminopentanoate <=> 5-Oxopentanoate. 5-Aminopentanoate + 2-Oxoglutarate <=> 5-Oxopentanoate + L-Glutamate (R02274, EC 2.6.1.48). Catalysed by 4-aminobutyrate aminotransferase / (S)-3-amino-2-methylpropionate transaminase / 5-aminovalerate transaminase: gabT (KTR40_13910).
(4) 5-Oxopentanoate <=> Glutarate. 5-Oxopentanoate + NAD+ + H2O <=> Glutarate + NADH + H+ (R02401, EC 1.2.1.20). Catalysed by succinate-semialdehyde dehydrogenase / glutarate-semialdehyde dehydrogenase: KTR40_04490, KTR40_05895, KTR40_16490.
(5) Glutarate + 2-Oxoglutarate => (S)-2-Hydroxyglutarate + Succinate. Reaction R12216.
(6) (S)-2-Hydroxyglutarate => 2-Oxoglutarate. Reaction R12217.
(7) From the product of step 4: Glutarate => Glutaryl-CoA. Reaction R13035.
(8) Glutaryl-CoA => Crotonoyl-CoA. Glutaryl-CoA + Electron-transferring flavoprotein <=> Crotonoyl-CoA + Reduced electron-transferring flavoprotein + CO2 (R02488, EC 1.3.8.6). Catalysed by glutaryl-CoA dehydrogenase: KTR40_02620, KTR40_03080, KTR40_06520.
(9) Crotonoyl-CoA => (S)-3-Hydroxybutanoyl-CoA. (S)-3-Hydroxybutanoyl-CoA <=> Crotonoyl-CoA + H2O (R03026, EC 4.2.1.17). Catalysed by enoyl-CoA hydratase: KTR40_02605.
(10) (S)-3-Hydroxybutanoyl-CoA <=> Acetoacetyl-CoA. Reaction R01975.
(11) Acetoacetyl-CoA => Acetyl-CoA. 2 Acetyl-CoA <=> CoA + Acetoacetyl-CoA (R00238, EC 2.3.1.9). Catalysed by acetyl-CoA C-acetyltransferase: KTR40_02640, KTR40_09000, KTR40_09165, KTR40_13420.

## Further reactions
  Enzyme N6-(dihydrolipoyl)lysine => Enzyme N6-(lipoyl)lysine. Enzyme N6-(dihydrolipoyl)lysine + NAD+ <=> Enzyme N6-(lipoyl)lysine + NADH + H+ (R07618, EC 1.8.1.4). Catalysed by dihydrolipoyl dehydrogenase: lpdA (KTR40_07720).

Name of this pathway: Lysine degradation - Pseudarthrobacter sp. L1SW
KEGG pathway psls00310
Class: Metabolism > Amino acid metabolism
